Lipopolysaccharide Biosynthesis / Recycling in an organism or community that the file does not name
Subsystem of B_clarus (behzadk/ParaGEM), a genome-scale metabolic model of an organism or community that the file does not name. It holds 17 reactions and 15 genes.
The model file names no subsystems; reactions are grouped by the subsystem or pathway that their identifiers have in BiGG, VMH, KEGG or MetaCyc, so a group may be only a fragment of its pathway.

1. 3-deoxy -D-manno-octulosonic -acid 8-phosphate synthase, EC 2.5.1.55
   D-Arabinose 5-phosphate + H2O + Phosphoenolpyruvate -> 3-Deoxy-D-manno-octulosonate 8-phosphate + Phosphate  (cytosol)
   Genes: EGF50848_1

2. 3-deoxy-manno-octulosonate-8-phosphatase, EC 3.1.3.45
   H2O + 3-Deoxy-D-manno-octulosonate 8-phosphate -> 3-Deoxy-D-manno-2-octulosonate + Phosphate  (cytosol)
   Genes: EGF50730_1 or EGF51510_1

3. 3-deoxy-manno-octulosonate cytidylyltransferase, EC 2.7.7.38
   CTP + 3-Deoxy-D-manno-2-octulosonate -> CMP-3-deoxy-D-manno-octulosonate + Diphosphate  (cytosol)
   Genes: EGF54077_1

4. 3-deoxy-D-manno-octulosonic acid transferase, EC 2.4.99.12
   CMP-3-deoxy-D-manno-octulosonate + 2,3,2'3'-Tetrakis(beta-hydroxymyristoyl)-D-glucosaminyl-1,6-beta-D-glucosamine 1,4'-bisphosphate -> CMP + H+ + KDO-lipid IV(A)  (cytosol)
   Genes: EGF51124_1

5. 3-deoxy-D-manno-octulosonic acid transferase, EC 2.4.99.13
   CMP-3-deoxy-D-manno-octulosonate + KDO-lipid IV(A) -> CMP + H+ + KDO(2)-lipid IV(A)  (cytosol)
   Genes: EGF51124_1

6. Endotoxin Synthesis (lauroyl transferase), EC 2.3.1.241
   Dodecanoyl-ACP (n-C12:0ACP) + KDO(2)-lipid IV(A) -> Acyl carrier protein + KDO(2)-lipid IV(A) with laurate  (cytosol)

7. UDP-N-acetylglucosamine acyltransferase, EC 2.3.1.129
   (R)-3-Hydroxytetradecanoyl-[acyl-carrier protein] + UDP-N-acetyl-D-glucosamine <-> Acyl carrier protein + UDP-3-O-(3-hydroxytetradecanoyl)-N-acetylglucosamine  (cytosol)
   Genes: EGF50507_1 or (EGF50507_1 and EGF55076_1)

8. UDP-3-O-acetylglucosamine deacetylase, EC 3.5.1.108
   H2O + UDP-3-O-(3-hydroxytetradecanoyl)-N-acetylglucosamine -> Acetate + UDP-3-O-(3-hydroxytetradecanoyl)-D-glucosamine  (cytosol)
   Genes: EGF50506_1

9. UDP-3-O-(3-hydroxymyristoyl)glucosamine acyltransferase, EC 2.3.1.191
   (R)-3-Hydroxytetradecanoyl-[acyl-carrier protein] + UDP-3-O-(3-hydroxytetradecanoyl)-D-glucosamine -> Acyl carrier protein + H+ + UDP-2,3-bis(3-hydroxytetradecanoyl)glucosamine  (cytosol)
   Genes: EGF50505_1

10. Lipid A disaccaride synthase, EC 2.4.1.182
   2,3-Bis(3-hydroxytetradecanoyl)-beta-D-glucosaminyl 1-phosphate + UDP-2,3-bis(3-hydroxytetradecanoyl)glucosamine -> H+ + Lipid A Disaccharide + UDP  (cytosol)
   Genes: EGF49542_1

11. Tetraacyldisaccharide 4'kinase, EC 2.7.1.130
   ATP + Lipid A Disaccharide -> ADP + H+ + 2,3,2'3'-Tetrakis(beta-hydroxymyristoyl)-D-glucosaminyl-1,6-beta-D-glucosamine 1,4'-bisphosphate  (cytosol)
   Genes: EGF49870_1

12. UDP-sugar hydrolase, EC 3.6.1.54
   H2O + UDP-2,3-bis(3-hydroxytetradecanoyl)glucosamine -> 2 H+ + 2,3-Bis(3-hydroxytetradecanoyl)-beta-D-glucosaminyl 1-phosphate + UMP  (cytosol)
   Genes: EGF51885_1

13. Endotoxin Synthesis (myristoyl transferase), EC 2.3.1.243
   KDO(2)-lipid IV(A) with laurate + Myristoyl-ACP (n-C14:0ACP) -> Acyl carrier protein + KDO(2)-lipid (A)  (cytosol)

14. Lipid A transport via ABC system (periplasm)
   ATP [cytosol] + H2O [cytosol] + KDO(2)-lipid (A) [cytosol] -> ADP [cytosol] + H+ [cytosol] + Phosphate [cytosol] + KDO(2)-lipid (A) [periplasm]
   Genes: EGF54675_1 or EGF55088_1

15. Phosphoethanolamine transferase (c-C16:1)
   KDO(2)-lipid (A) + Phosphatidylethanolamine (dihexadec-9enoyl, n-C16:1) -> 1,2-Diacyl-sn-glycerol (dihexadec-9-enoyl, n-C16:1) + Phosphoethanolamine KDO(2)-lipid (A)  (periplasm)
   Genes: EGF54028_1

16. Phosphoethanolamine lipid A transport via vector (periplasm to extracellular)
   Phosphoethanolamine KDO(2)-lipid (A) [periplasm] -> Phosphoethanolamine KDO(2)-lipid (A) [extracellular space]

17. Phosphoethanolamine transferase (c-C16:1)
   KDO(2)-lipid (A) + Phosphatidylethanolamine (dioctadec-11-enoyl, n-C18:1) -> 1,2-Diacyl-sn-glycerol (dioctadec-11-enoyl, n-C18:1) + Phosphoethanolamine KDO(2)-lipid (A)  (periplasm)
   Genes: EGF54028_1